GCF_041226065.1 (pascalaldo/bigg_models_data): Valine, leucine and isoleucine degradation
Organism: an organism or community that the file does not name
3 reactions and 3 genes.
The model file names no subsystems; reactions are grouped by the subsystem or pathway that their identifiers have in BiGG, VMH, KEGG or MetaCyc, so a group may be only a fragment of its pathway.

1. 2 Methylprop 2 enoyl CoA  2 Methylbut 2 enoyl CoA (ECOAH9ir), EC 4.2.1.17
   Trans-2-Methylbut-2-enoyl-CoA + H2O → (S)-3-Hydroxy-2-methylbutyryl-CoA  (cytosol)
   Genes: CLOINNGCF_041226065_13920
   Rhea 31119, 31120; KEGG R04204; MetaNetX MNXR97894

2. 3 hydroxyacyl CoA dehydrogenase  2 Methylacetoacetyl CoA (HACD9), EC 1.1.1.178, 1.1.1.35
   (S)-3-Hydroxy-2-methylbutyryl-CoA + NAD+ ⇌ 2-Methyl-3-acetoacetyl-CoA + H+ + NADH  (cytosol)
   Genes: CLOINNGCF_041226065_15400
   Rhea 13281, 13282; KEGG R04203; MetaNetX MNXR100550

3. 2-Methylacetyl-CoA thiolase (MACCOAT), EC 2.3.1.16, 2.3.1.9
   2-Methyl-3-acetoacetyl-CoA + CoA → Acetyl-CoA + Propanoyl-CoA  (cytosol)
   Genes: CLOINNGCF_041226065_13895
   Rhea 30719, 30720; KEGG R00927; MetaNetX MNXR95195